Pathway: 2-Oxocarboxylic acid metabolism - Pasteurella multocida subsp. multocida Pm70
KEGG pathway pmu01210
Organism: Pasteurella multocida subsp. multocida Pm70 (Prokaryotes > Bacteria > other Gammaproteobacteria > Pasteurella)
The steps and any description are KEGG's general ones. This genome's genes are matched to them by orthology.
Class: Pathway map

2-Oxocarboxylic acids, also called 2-oxo acids and alpha-keto acids, are the most elementary set of metabolites that includes pyruvate (2-oxopropanoate), 2-oxobutanoate, oxaloacetate (2-oxosuccinate) and 2-oxoglutarate. This diagram illustrates the architecture of chain extension and modification reaction modules for 2-oxocarboxylic acids. The chain extension module RM001 is a tricarboxylic pathway where acetyl-CoA derived carbon is used to extend the chain length by one. The chain modification modules RM002 (including RM032) and RM033, together with a reductive amination step (RC00006 or RC00036), generate basic and branched-chain amino acids, respectively. The modification module RM030 is used in the biosynthesis of glucosinolates, a class of plant secondary metabolites, for conversion to oxime followed by addition of thio-glucose moiety. Furthermore, the chain extension from 2-oxoadipate to 2-oxosuberate is followed by coenzyme B biosynthesis in methonogenic archaea.

Valine/isoleucine biosynthesis, pyruvate => valine / 2-oxobutanoate => isoleucine (module M00019, complete in this genome):
Step 1: Pyruvate => (S)-2-Acetolactate. (S)-2-Acetolactate + CO2 <=> 2 Pyruvate (R00226, EC 2.2.1.6). Catalysed by acetolactate synthase I/II/III large subunit: ilvI (PM0870), ilvG (PM1628); acetolactate synthase I/III small subunit: ilvH (PM0869); acetolactate synthase II small subunit: ilvM (PM1627).
Step 2: (S)-2-Acetolactate <=> 3-Hydroxy-3-methyl-2-oxobutanoic acid (R05071, EC 1.1.1.86). Catalysed by ketol-acid reductoisomerase: ilvC (PM1284).
Step 3: 3-Hydroxy-3-methyl-2-oxobutanoic acid => (R)-2,3-Dihydroxy-3-methylbutanoate. (R)-2,3-Dihydroxy-3-methylbutanoate + NADP+ <=> 3-Hydroxy-3-methyl-2-oxobutanoic acid + NADPH + H+ (R04440, EC 1.1.1.86). Catalysed by ketol-acid reductoisomerase: ilvC.
- Alternative to steps 2-3: (S)-2-Acetolactate => (R)-2,3-Dihydroxy-3-methylbutanoate. (R)-2,3-Dihydroxy-3-methylbutanoate + NADP+ <=> (S)-2-Acetolactate + NADPH + H+ (R04439, EC 1.1.1.86). Catalysed by ketol-acid reductoisomerase: ilvC.
Step 4: (R)-2,3-Dihydroxy-3-methylbutanoate => 3-Methyl-2-oxobutanoic acid. (R)-2,3-Dihydroxy-3-methylbutanoate <=> 3-Methyl-2-oxobutanoic acid + H2O (R04441, EC 4.2.1.9). Catalysed by dihydroxy-acid dehydratase: ilvD (PM1625).
Step 5: 3-Methyl-2-oxobutanoic acid <=> L-Valine. L-Valine + 2-Oxoglutarate <=> 3-Methyl-2-oxobutanoic acid + L-Glutamate (R01214, EC 2.6.1.42). Catalysed by branched-chain amino acid aminotransferase: ivlE (PM0566).
Step 6: New starting compound: 2-Oxobutanoate => (S)-2-Aceto-2-hydroxybutanoate. Pyruvate + 2-Oxobutanoate <=> (S)-2-Aceto-2-hydroxybutanoate + CO2 (R08648, EC 2.2.1.6). Catalysed by acetolactate synthase I/II/III large subunit: ilvI, ilvG; acetolactate synthase I/III small subunit: ilvH; acetolactate synthase II small subunit: ilvM.
Step 7: (S)-2-Aceto-2-hydroxybutanoate <=> (R)-3-Hydroxy-3-methyl-2-oxopentanoate (R05069, EC 1.1.1.86). Catalysed by ketol-acid reductoisomerase: ilvC.
Step 8: (R)-3-Hydroxy-3-methyl-2-oxopentanoate => (R)-2,3-Dihydroxy-3-methylpentanoate. (R)-2,3-Dihydroxy-3-methylpentanoate + NADP+ <=> (R)-3-Hydroxy-3-methyl-2-oxopentanoate + NADPH + H+ (R05068, EC 1.1.1.86). Catalysed by ketol-acid reductoisomerase: ilvC.
Step 9: (R)-2,3-Dihydroxy-3-methylpentanoate => (S)-3-Methyl-2-oxopentanoic acid. (R)-2,3-Dihydroxy-3-methylpentanoate <=> (S)-3-Methyl-2-oxopentanoic acid + H2O (R05070, EC 4.2.1.9). Catalysed by dihydroxy-acid dehydratase: ilvD.
Step 10: (S)-3-Methyl-2-oxopentanoic acid <=> L-Isoleucine. L-Isoleucine + 2-Oxoglutarate <=> (S)-3-Methyl-2-oxopentanoic acid + L-Glutamate (R02199, EC 2.6.1.42). Catalysed by branched-chain amino acid aminotransferase: ivlE.

Citrate cycle, first carbon oxidation, oxaloacetate => 2-oxoglutarate (module M00010, complete in this genome):
Step 1: Oxaloacetate + Acetyl-CoA => Citrate. Citrate + CoA <=> Acetyl-CoA + H2O + Oxaloacetate (R00351, EC 2.3.3.1). Catalysed by citrate synthase: gltA (PM0276).
Step 2: Citrate => Isocitrate. Citrate <=> cis-Aconitate + H2O (R01325, EC 4.2.1.3). Catalysed by aconitate hydratase 2 / 2-methylisocitrate dehydratase: acnB (PM0204). Then: Isocitrate <=> cis-Aconitate + H2O (R01900, EC 4.2.1.3). Catalysed by aconitate hydratase 2 / 2-methylisocitrate dehydratase: acnB. Alternatively: Citrate <=> Isocitrate (R01324, EC 4.2.1.3). Catalysed by aconitate hydratase 2 / 2-methylisocitrate dehydratase: acnB.
Step 3: Isocitrate => 2-Oxoglutarate. Isocitrate + NADP+ <=> Oxalosuccinate + NADPH + H+ (R01899, EC 1.1.1.42). Catalysed by isocitrate dehydrogenase: idp (PM1606). Then: Oxalosuccinate <=> 2-Oxoglutarate + CO2 (R00268, EC 1.1.1.42). Catalysed by isocitrate dehydrogenase: idp. Alternatively: Isocitrate + NADP+ <=> 2-Oxoglutarate + CO2 + NADPH + H+ (R00267, EC 1.1.1.42). Catalysed by isocitrate dehydrogenase: idp.

Ornithine biosynthesis, glutamate => ornithine (module M00028, complete in this genome):
Step 1: L-Glutamate => N-Acetyl-L-glutamate. Acetyl-CoA + L-Glutamate <=> CoA + N-Acetyl-L-glutamate (R00259, EC 2.3.1.1). Catalysed by amino-acid N-acetyltransferase: argA (PM0828).
Step 2: N-Acetyl-L-glutamate => N-Acetyl-L-glutamate 5-phosphate. ATP + N-Acetyl-L-glutamate <=> ADP + N-Acetyl-L-glutamate 5-phosphate (R02649, EC 2.7.2.8). Catalysed by acetylglutamate kinase: argB (PM1119).
Step 3: N-Acetyl-L-glutamate 5-phosphate => N-Acetyl-L-glutamate 5-semialdehyde. N-Acetyl-L-glutamate 5-semialdehyde + Orthophosphate + NADP+ <=> N-Acetyl-L-glutamate 5-phosphate + NADPH + H+ (R03443, EC 1.2.1.38). Catalysed by N-acetyl-gamma-glutamyl-phosphate reductase: argC (PM1118).
Step 4: N-Acetyl-L-glutamate 5-semialdehyde => N-Acetylornithine. N-Acetylornithine + 2-Oxoglutarate <=> N-Acetyl-L-glutamate 5-semialdehyde + L-Glutamate (R02283, EC 2.6.1.11). Catalysed by acetylornithine/N-succinyldiaminopimelate aminotransferase: argD (PM0344).
Step 5: N-Acetylornithine => L-Ornithine. N-Acetylornithine + H2O <=> Acetate + L-Ornithine (R00669, EC 3.5.1.16). Catalysed by acetylornithine deacetylase: argE (PM1117).

Leucine biosynthesis, 2-oxoisovalerate => 2-oxoisocaproate (module M00432, complete in this genome):
Step 1: 3-Methyl-2-oxobutanoic acid + Acetyl-CoA => alpha-Isopropylmalate. alpha-Isopropylmalate + CoA <=> Acetyl-CoA + 3-Methyl-2-oxobutanoic acid + H2O (R01213, EC 2.3.3.13). Catalysed by 2-isopropylmalate synthase: leuA (PM1962).
Step 2: alpha-Isopropylmalate => (2R,3S)-3-Isopropylmalate. alpha-Isopropylmalate <=> 2-Isopropylmaleate + H2O (R03968, EC 4.2.1.33). Catalysed by 3-isopropylmalate/(R)-2-methylmalate dehydratase large subunit: leuC (PM1960); 3-isopropylmalate/(R)-2-methylmalate dehydratase small subunit: leuD (PM1959). Then: (2R,3S)-3-Isopropylmalate <=> 2-Isopropylmaleate + H2O (R04001, EC 4.2.1.33). Catalysed by 3-isopropylmalate/(R)-2-methylmalate dehydratase large subunit: leuC; 3-isopropylmalate/(R)-2-methylmalate dehydratase small subunit: leuD.
Step 3: (2R,3S)-3-Isopropylmalate => 4-Methyl-2-oxopentanoate. (2R,3S)-3-Isopropylmalate + NAD+ <=> (2S)-2-Isopropyl-3-oxosuccinate + NADH + H+ (R04426, EC 1.1.1.85). Catalysed by 3-isopropylmalate dehydrogenase: leuB (PM1961). Then: 4-Methyl-2-oxopentanoate + CO2 <=> (2S)-2-Isopropyl-3-oxosuccinate (R01652). Non-enzymatic.

Isoleucine biosynthesis, pyruvate => 2-oxobutanoate (module M00535, partly present):
Step 1: Pyruvate => (R)-2-Methylmalate. Reaction R07399. No gene is listed for this step.
Step 2: (R)-2-Methylmalate => 2-Methylmaleate. (R)-2-Methylmalate <=> 2-Methylmaleate + H2O (R03896, EC 4.2.1.35). Catalysed by 3-isopropylmalate/(R)-2-methylmalate dehydratase large subunit: leuC; 3-isopropylmalate/(R)-2-methylmalate dehydratase small subunit: leuD.
Step 3: 2-Methylmaleate => D-erythro-3-Methylmalate. 2-Methylmaleate + H2O <=> D-erythro-3-Methylmalate (R03898, EC 4.2.1.35). Catalysed by 3-isopropylmalate/(R)-2-methylmalate dehydratase large subunit: leuC; 3-isopropylmalate/(R)-2-methylmalate dehydratase small subunit: leuD.
Step 4: D-erythro-3-Methylmalate => 2-Oxobutanoate. 2-Oxobutanoate + CO2 + NADH + H+ <=> D-erythro-3-Methylmalate + NAD+ (R00994, EC 1.1.1.85). Catalysed by 3-isopropylmalate dehydrogenase: leuB.

Further reactions:
- L-Aspartate => 4-Phospho-L-aspartate. ATP + L-Aspartate <=> ADP + 4-Phospho-L-aspartate (R00480, EC 2.7.2.4). Catalysed by aspartate kinase: PM0937.
- 4-Phospho-L-aspartate => L-Aspartate 4-semialdehyde. L-Aspartate 4-semialdehyde + Orthophosphate + NADP+ <=> 4-Phospho-L-aspartate + NADPH + H+ (R02291, EC 1.2.1.11). Catalysed by aspartate-semialdehyde dehydrogenase: asd (PM1632).
- 2-Oxoglutarate <=> L-Glutamate. L-Alanine + 2-Oxoglutarate <=> Pyruvate + L-Glutamate (R00258, EC 2.6.1.2). Catalysed by alanine-synthesizing transaminase: PM0052.
- Links 2-Oxoglutarate + L-Phenylalanine and L-Glutamate + Phenylpyruvate. L-Phenylalanine + 2-Oxoglutarate <=> Phenylpyruvate + L-Glutamate (R00694, EC 2.6.1.1). Catalysed by aspartate aminotransferase: aspC (PM0621).
- Links 2-Oxoglutarate + L-Tyrosine and L-Glutamate + 3-(4-Hydroxyphenyl)pyruvate. L-Tyrosine + 2-Oxoglutarate <=> 3-(4-Hydroxyphenyl)pyruvate + L-Glutamate (R00734, EC 2.6.1.1). Catalysed by aspartate aminotransferase: aspC.
- 2-Oxoglutarate => Succinyl-CoA. 2-Oxoglutarate + CoA + NAD+ <=> Succinyl-CoA + CO2 + NADH + H+ (R08549, EC 1.2.1.105). Catalysed by 2-oxoglutarate dehydrogenase E1 component: sucA (PM0277); dihydrolipoyl dehydrogenase: lpdA (PM0893); 2-oxoglutarate dehydrogenase E2 component (dihydrolipoamide succinyltransferase): sucB (PM0278).
- 2-Oxoadipate => Glutaryl-CoA. 2-Oxoadipate + CoA + NAD+ <=> Glutaryl-CoA + CO2 + NADH + H+ (R01933, EC 1.2.1.-). Catalysed by dihydrolipoyl dehydrogenase: lpdA; 2-oxoglutarate dehydrogenase E2 component (dihydrolipoamide succinyltransferase): sucB.
- Pyruvate => Acetyl-CoA. Pyruvate + CoA + NAD+ <=> Acetyl-CoA + CO2 + NADH + H+ (R00209, EC 1.2.1.104). Catalysed by pyruvate dehydrogenase E1 component: aceE (PM0895); dihydrolipoyl dehydrogenase: lpdA; pyruvate dehydrogenase E2 component (dihydrolipoyllysine-residue acetyltransferase): aceF (PM0894).
- 3-Methyl-2-oxobutanoic acid => 2-Methylpropanoyl-CoA. 3-Methyl-2-oxobutanoic acid + CoA + NAD+ <=> 2-Methylpropanoyl-CoA + CO2 + NADH + H+ (R01210, EC 1.2.1.25). Catalysed by dihydrolipoyl dehydrogenase: lpdA.
- 2-Oxobutanoate <=> (S)-2-Aminobutanoate. (S)-2-Aminobutanoate + 2-Oxoglutarate <=> 2-Oxobutanoate + L-Glutamate (R10991, EC 2.6.1.42). Catalysed by branched-chain amino acid aminotransferase: ivlE.
- (S)-3-Methyl-2-oxopentanoic acid => (S)-2-Methylbutanoyl-CoA. (S)-3-Methyl-2-oxopentanoic acid + CoA + NAD+ <=> (S)-2-Methylbutanoyl-CoA + CO2 + NADH + H+ (R03171, EC 1.2.1.25). Catalysed by dihydrolipoyl dehydrogenase: lpdA.
- Oxaloacetate <=> L-Aspartate. L-Aspartate + 2-Oxoglutarate <=> Oxaloacetate + L-Glutamate (R00355, EC 2.6.1.1). Catalysed by aspartate aminotransferase: aspC.
- alpha-Isopropylmalate => (2R,3S)-3-Isopropylmalate. (2R,3S)-3-Isopropylmalate <=> alpha-Isopropylmalate (R10170, EC 4.2.1.33). Catalysed by 3-isopropylmalate/(R)-2-methylmalate dehydratase large subunit: leuC; 3-isopropylmalate/(R)-2-methylmalate dehydratase small subunit: leuD.
- (2R,3S)-3-Isopropylmalate => 4-Methyl-2-oxopentanoate. (2R,3S)-3-Isopropylmalate + NAD+ <=> 4-Methyl-2-oxopentanoate + CO2 + NADH + H+ (R10052, EC 1.1.1.85). Catalysed by 3-isopropylmalate dehydrogenase: leuB.
- 4-Methyl-2-oxopentanoate <=> L-Leucine. L-Leucine + 2-Oxoglutarate <=> 4-Methyl-2-oxopentanoate + L-Glutamate (R01090, EC 2.6.1.42). Catalysed by branched-chain amino acid aminotransferase: ivlE.
- 4-Methyl-2-oxopentanoate => 3-Methylbutanoyl-CoA. 4-Methyl-2-oxopentanoate + CoA + NAD+ <=> 3-Methylbutanoyl-CoA + CO2 + NADH + H+ (R01651, EC 1.2.1.25). Catalysed by dihydrolipoyl dehydrogenase: lpdA.
- 2-(2'-Methylthio)ethylmalic acid <=> 3-(2'-Methylthio)ethylmalic acid (R08620, EC 4.2.1.170). Catalysed by 3-isopropylmalate/(R)-2-methylmalate dehydratase large subunit: leuC.
- Links 2-Oxo-5-methylthiopentanoic acid and Homomethionine. 2-Oxo-5-methylthiopentanoic acid + L-Amino acid <=> Homomethionine + 2-Oxo acid (R08622, EC 2.6.1.-). Catalysed by branched-chain amino acid aminotransferase: ivlE.
- 2-(3'-Methylthio)propylmalic acid <=> 3-(3'-Methylthio)propylmalic acid (R08624, EC 4.2.1.170). Catalysed by 3-isopropylmalate/(R)-2-methylmalate dehydratase large subunit: leuC.
- Links 2-Oxo-6-methylthiohexanoic acid and Dihomomethionine. 2-Oxo-6-methylthiohexanoic acid + L-Amino acid <=> Dihomomethionine + 2-Oxo acid (R08626, EC 2.6.1.-). Catalysed by branched-chain amino acid aminotransferase: ivlE.
- 2-(4'-Methylthio)butylmalic acid <=> 3-(4'-Methylthio)butylmalic acid (R08628, EC 4.2.1.170). Catalysed by 3-isopropylmalate/(R)-2-methylmalate dehydratase large subunit: leuC.
- 2-(5'-Methylthio)pentylmalic acid <=> 3-(5'-Methylthio)pentylmalic acid (R08634, EC 4.2.1.170). Catalysed by 3-isopropylmalate/(R)-2-methylmalate dehydratase large subunit: leuC.
- 2-(6'-Methylthio)hexylmalic acid <=> 3-(6'-Methylthio)hexylmalic acid (R08641, EC 4.2.1.170). Catalysed by 3-isopropylmalate/(R)-2-methylmalate dehydratase large subunit: leuC.
- 2-(7'-Methylthio)heptylmalic acid <=> 3-(7'-Methylthio)heptylmalic acid (R08645, EC 4.2.1.170). Catalysed by 3-isopropylmalate/(R)-2-methylmalate dehydratase large subunit: leuC.

Modules complete in this genome:
- Valine/isoleucine biosynthesis, pyruvate => valine / 2-oxobutanoate => isoleucine (M00019)
- Ornithine biosynthesis, glutamate => ornithine (M00028)
- Citrate cycle, first carbon oxidation, oxaloacetate => 2-oxoglutarate (M00010)
- Citrate cycle, second carbon oxidation, 2-oxoglutarate => oxaloacetate (M00011)
- Leucine biosynthesis, 2-oxoisovalerate => 2-oxoisocaproate (M00432)
- Pyruvate oxidation, pyruvate => acetyl-CoA (M00307)

Related pathways:
- Citrate cycle (TCA cycle); Arginine biosynthesis; Alanine, aspartate and glutamate metabolism; Glycine, serine and threonine metabolism; Cysteine and methionine metabolism; Valine, leucine and isoleucine biosynthesis; Lysine biosynthesis; Lysine degradation; Pyruvate metabolism; Propanoate metabolism; Methane metabolism
